2702.492 (emmamglass/bacterialvaginosis_interactions): Pyrimidine metabolism
Organism: Gardnerella vaginalis
31 reactions and 36 genes.
The model file names no subsystems; reactions are grouped by the subsystem or pathway that their identifiers have in BiGG, VMH, KEGG or MetaCyc, so a group may be only a fragment of its pathway.
The model names genes by KEGG entries, such as gva:HMPREF0424_0925. These are probably homologs, not this organism's own genes.

reaction | equation | compartment | EC | gene rule | PMID
ODCase | Orotidylic acid + H+ → UMP + CO2 | cytosol | 4.1.1.23 | gva:HMPREF0424_0925 or gva:HMPREF0424_0916 | -
Rxnqt-4150 | H2O + UMP → Uridine + Phosphate | cytosol | 3.1.3.5 | bana:BARAN1_0251 | -
Ump Kinase | ATP + H+ + UMP ⇌ ADP + UDP | cytosol | 2.7.4.14, 2.7.4.22, 2.7.4.4 | oek:FFI11_013145 or gvg:HMPREF0421_20809 | -
ATP:pseudouridine 5'-phosphotransferase | Pseudouridine + ATP ⇌ Pseudouridine 5'-phosphate + ADP + H+ | cytosol | 2.7.1.83 | gva:HMPREF0424_0317 | -
Dctp Deaminase | dCTP + H2O + H+ ⇌ NH3 + dUTP | cytosol | 3.5.4.13 | gva:HMPREF0424_1348 | -
Dutp Pyrophosphatase | dUTP + H2O → PPi + 2 H+ + dUMP | cytosol | 3.6.1.19, 3.6.1.23 | gva:HMPREF0424_0340 or cst:CLOST_0588 or gva:HMPREF0424_0703 | -
ATP:dUMP phosphotransferase | dUMP + ATP + H+ ⇌ dUDP + ADP | cytosol | 2.7.4.4, 2.7.4.9 | gva:HMPREF0424_1272 | -
2'-Deoxyuridine 5'-diphosphate:oxidized-thioredoxin | UDP + trdrd ⇌ H2O + dUDP + trdox | cytosol | 1.17.4.1 | jpo:G7058_09485 or gva:HMPREF0424_0176 or kcr:Kcr_0134 or gvh:HMPREF9231_0189 | -
Atp:Dudp Phosphotransferase | ATP + dUDP ⇌ ADP + dUTP | cytosol | 2.7.4.6 | - | -
Thioredoxin Reductase (Nadph) | trdox + NADPH + H+ ⇌ trdrd + NADP | cytosol | 1.6.4.5, 1.8.1.9 | mter:4434518_02166 or fll:EI427_00450 or gva:HMPREF0424_0054 or sfu:Sfum_3874 or nou:Natoc_1353 | -
2'-Deoxycytidine diphosphate:oxidized-thioredoxin 2'-oxidoreductase | CDP + trdrd ⇌ dCDP + H2O + trdox | cytosol | 1.17.4.1 | jpo:G7058_09485 or gva:HMPREF0424_0176 or kcr:Kcr_0134 or gvh:HMPREF9231_0189 | -
Cytidylate Kinase | ATP + H+ + dCMP ⇌ ADP + dCDP | cytosol | 2.7.4.14, 2.7.4.25 | oek:FFI11_013145 | -
5'-Nucleotidase (Dump) | H2O + dUMP → Deoxyuridine + Phosphate | cytosol | 3.1.3.5 | bana:BARAN1_0251 | -
5,10-Methylenetetrahydrofolate:dUMP C-methyltransferase | 5-10-Methylenetetrahydrofolate + dUMP → dTMP + Dihydrofolate | cytosol | 2.1.1.45 | gva:HMPREF0424_0404 | -
Thymidylate Kinase | dTMP + ATP + H+ ⇌ dTDP + ADP | cytosol | 2.7.4.12, 2.7.4.13, 2.7.4.9 | gva:HMPREF0424_1272 | -
5'-nucleotidase (dTMP) | H2O + dTMP → Thymidine + Phosphate | cytosol | 3.1.3.35, 3.1.3.5 | bana:BARAN1_0251 | -
CARBPSYN-RXN | H2O + 2 ATP + L-Glutamine + H2CO3 → 2 ADP + Phosphate + L-Glutamate + 2 H+ + Carbamoylphosphate | cytosol | 6.3.5.5 | gva:HMPREF0424_0918 or gva:HMPREF0424_0917 or haxi:HAALTHF_04080n or taa:NMY3_02481 | -
ASPCARBTRANS-RXN | Carbamoylphosphate + L-Aspartate → N-Carbamoyl-L-aspartate + Phosphate + H+ | cytosol | 2.1.3.2 | gva:HMPREF0424_0927 | -
Dihydroorotase | H+ + N-Carbamoyl-L-aspartate ⇌ H2O + S-Dihydroorotate | cytosol | 3.5.2.3 | gva:HMPREF0424_0926 | -
(S)-Dihydroorotate:Nad+ Oxidoreductase | NAD + S-Dihydroorotate ⇌ NADH + H+ + Orotate | cytosol | 1.3.1.14, 1.3.3.2 | gva:HMPREF0424_0923 | -
OPRT | PPi + H+ + Orotidylic acid ⇌ PRPP + Orotate | cytosol | 2.4.2.10 | gva:HMPREF0424_0921 or bla:BLA_0674 | -
UMP diphosphorylase | Uracil + PRPP → PPi + H+ + UMP | cytosol | 2.4.2.9 | gva:HMPREF0424_0079 | -
(S)-dihydroorotate:quinone oxidoreductase | Chinone + S-Dihydroorotate ⇌ Quinol + Orotate | cytosol | 1.3.5.2 | gva:HMPREF0424_0305 | -
5'-Nucleotidase (Dcmp) | dCMP + H2O → Deoxycytidine + Phosphate | cytosol | 3.1.3.-, 3.1.3.5 | bana:BARAN1_0251 | -
Cytidine-5'-Monophosphate Phosphohydrolase | H2O + CMP → Cytidine + Phosphate | cytosol | 3.1.3.5, 3.1.3.91 | bana:BARAN1_0251 | -
Cytidylate Kinase | ATP + CMP + H+ ⇌ ADP + CDP | cytosol | 2.7.4.14, 2.7.4.25 | oek:FFI11_013145 | -
P1,P4-Bis(5'-Uridyl)-Tetraphosphate Uridylohydrolase | UppppU + H2O → UTP + H+ + UMP | cytosol | 3.6.1.17 | pas:Pars_2202 or ruk:A4V00_00475 | -
CTP aminohydrolase | H2O + CTP + H+ ⇌ NH3 + UTP | cytosol | 3.5.4.13 | gva:HMPREF0424_1348 | -
CTP synthase | H2O + ATP + L-Glutamine + UTP → ADP + Phosphate + L-Glutamate + CTP + 2 H+ | cytosol | 6.3.4.2 | gva:HMPREF0424_0382 | -
Utp:Ammonia Ligase (Adp-Forming) | ATP + NH3 + UTP → ADP + Phosphate + CTP + 2 H+ | cytosol | 6.3.4.2 | gva:HMPREF0424_0382 | -
Cytidine-5'-Monophosphate Phosphoribohydrolase | H2O + CMP ⇌ Cytosine + alpha-D-Ribose 5-phosphate | cytosol | 3.2.2.10 | prag:EKN56_03970 | -